Cardiolipin Biosynthesis CL(i-12:0/15:0/16:0/18:0) (SMP0232323)

Organism: Homo sapiens
Category: Metabolite Pathway / Metabolic

Reactions among these elements
1. Dihydroxyacetone phosphate + NADH => Glycerol 3-phosphate + NAD; catalysed by Glycerol-3-phosphate dehydrogenase [NAD(+)], cytoplasmic (GPD1)
2. Isododecanoyl-CoA + Glycerol 3-phosphate => Coenzyme A + LysoPA(i-12:0/0:0); catalysed by Glycerol-3-phosphate acyltransferase (GPAM)

Proteins
Glycerol-3-phosphate dehydrogenase [NAD(+)], cytoplasmic (GPD1, P21695); 1-Acyl-sn-glycerol-3-phosphate acyltransferase epsilon (AGPAT5, Q9NUQ2); Phosphatidate cytidylyltransferase 2 (CDS2, O95674); CDP-diacylglycerol--glycerol-3-phosphate 3-phosphatidyltransferase, mitochondrial (PGS1, Q32NB8); Phosphatidylglycerophosphatase and protein-tyrosine phosphatase 1 (PTPMT1, Q8WUK0); Cardiolipin synthase (CRLS1, Q9UJA2); Glycerol-3-phosphate acyltransferase

Genes in the diagram
GPAM

Metabolites
CDP-DG(16:0/18:0); Coenzyme A; Cytidine monophosphate; Cytidine triphosphate; Dihydroxyacetone phosphate; Glycerol 3-phosphate; Hydrogen Ion; Isododecanoyl-CoA; LysoPA(i-12:0/0:0); NAD; NADH; Pentadecanoyl-CoA; PG(16:0/16:0); Phosphate; Pyrophosphate; Water

Summary
Cardiolipin (CL) is an important component of the inner mitochondrial membrane where it constitutes about 20% of the total lipid composition. It is essential for the optimal function of numerous enzymes that are involved in mitochondrial energy metabolism (Wikipedia). Cardiolipin biosynthesis occurs mainly in the mitochondria, but there also exists an alternative synthesis route for CDP-diacylglycerol that takes place in the endoplasmic reticulum. This second route may supplement this pathway. All membrane-localized enzymes are coloured dark green in the image. First, dihydroxyacetone phosphate (or glycerone phosphate) from glycolysis is used by the cytosolic enzyme glycerol-3-phosphate dehydrogenase [NAD(+)] to synthesize sn-glycerol 3-phosphate. Second, the mitochondrial outer membrane enzyme glycerol-3-phosphate acyltransferase esterifies an acyl-group to the sn-1 position of sn-glycerol 3-phosphate to form 1-acyl-sn-glycerol 3-phosphate (lysophosphatidic acid or LPA). Third, the enzyme 1-acyl-sn-glycerol-3-phosphate acyltransferase converts LPA into phosphatidic acid (PA or 1,2-diacyl-sn-glycerol 3-phosphate) by esterifying an acyl-group to the sn-2 position of the glycerol backbone. PA is then transferred to the inner mitochondrial membrane to continue cardiolipin synthesis. Fourth, magnesium-dependent phosphatidate cytidylyltransferase catalyzes the conversion of PA into CDP-diacylglycerol. Fifth, CDP-diacylglycerol--glycerol-3-phosphate 3-phosphatidyltransferase synthesizes phosphatidylglycerophosphate (PGP). Sixth, phosphatidylglycerophosphatase and protein-tyrosine phosphatase dephosphorylates PGP to form phosphatidylglycerol (PG). Last, cardiolipin synthase catalyzes the synthesis of cardiolipin by transferring a phosphatidyl group from a second CDP-diacylglycerol to PG. It requires a divalent metal cation cofactor.

References
PMID 16678169, PMID 21173190, PMID 22409430, PMID 18238778, PMID 24549054, PMID 7772607, PMID 14702039, PMID 17974005